octane oxidation in an organism or community that the file does not name
Subsystem of model_Enovogranatense_root (Grupo-de-Diseno-de-Productos-y-Procesos/GEMs-E.-novogranatense), a genome-scale metabolic model of an organism or community that the file does not name. It holds 3 reactions and 11 genes.
The model file names no subsystems; reactions are grouped by the subsystem or pathway that their identifiers have in BiGG, VMH, KEGG or MetaCyc, so a group may be only a fragment of its pathway.

- ATP + CoA + octanoate ⇌ PPi + AMP + H+ + Octanoyl-CoA in the d0. fatty-acid--CoA ligase (octanoate), peroxisomal (EC 6.2.1.3), encoded by KAJ8747636.1 or KAJ8748643.1 or KAJ8750534.1 or KAJ8751983.1 or KAJ8762816.1 or KAJ8764848.1 or KAJ8766303.1 or KAJ8768327.1 or KAJ8768495.1 or KAJ8774334.1 or KAJ8775149.1.
- ATP + CoA + octanoate ⇌ PPi + AMP + H+ + Octanoyl-CoA in the r0. fatty-acid--CoA ligase (octanoate), peroxisomal (EC 6.2.1.3), encoded by KAJ8747636.1 or KAJ8748643.1 or KAJ8750534.1 or KAJ8751983.1 or KAJ8762816.1 or KAJ8764848.1 or KAJ8766303.1 or KAJ8768327.1 or KAJ8768495.1 or KAJ8774334.1 or KAJ8775149.1.
- ATP + CoA + octanoate ⇌ PPi + AMP + H+ + Octanoyl-CoA in the compartment x0. fatty-acid--CoA ligase (octanoate), peroxisomal (EC 6.2.1.3), encoded by KAJ8747636.1 or KAJ8748643.1 or KAJ8750534.1 or KAJ8751983.1 or KAJ8762816.1 or KAJ8764848.1 or KAJ8766303.1 or KAJ8768327.1 or KAJ8768495.1 or KAJ8774334.1 or KAJ8775149.1.

Genes: KAJ8747636.1, KAJ8748643.1, KAJ8750534.1, KAJ8751983.1, KAJ8762816.1, KAJ8764848.1, KAJ8766303.1, KAJ8768327.1, KAJ8768495.1, KAJ8774334.1, KAJ8775149.1